One subsystem of AGORA2 Providencia alcalifaciens DSM 30120, a genome-scale metabolic model of Providencia alcalifaciens DSM 30120, version 2.01: 18 reactions and 24 genes.
Reactions are grouped by the subsystem they have in other AGORA2 strains.

1. aldehyde dehydrogenase (aminoacetaldehyde, nad[c]), EC 1.2.1.3
   Aminoacetaldehyde + H2O + NAD+ <=> Glycine + 2 H+ + NADH  (cytoplasm)
   Genes: 520999.6.peg.2785 and 520999.6.peg.2786
   MetaNetX MNXR27865

2. acetaldehyde dehydrogenase (acetylating), EC 1.2.1.10
   Acetaldehyde + CoA + NAD+ <=> Acetyl-CoA + H+ + NADH  (cytoplasm)
   Genes: 520999.6.peg.1621
   MetaNetX MNXR353

3. Acetyl-CoA:carbon-dioxide ligase (ADP-forming), EC 6.4.1.2
   Acetyl-CoA + Carboxybiotin-carboxyl-carrier protein => Holocarboxylase (biotin covalent bound to Lys residue of apoC) + Malonyl-CoA  (cytoplasm)
   Genes: (520999.6.peg.1294 and 520999.6.peg.3055) or (520999.6.peg.2679 and 520999.6.peg.3055)
   MetaNetX MNXR48676

4. phosphotransacetylase, EC 2.3.1.8
   Acetyl-CoA + phosphate <=> Acetyl phosphate + CoA  (cytoplasm)
   Genes: 520999.6.peg.3064
   MetaNetX MNXR4502

5. acetate kinase, EC 2.7.2.1
   Acetate + ATP <=> Acetyl phosphate + ADP  (cytoplasm)
   Genes: 520999.6.peg.3065
   MetaNetX MNXR390

6. acylphosphatase (2), EC 3.6.1.7
   Acetyl phosphate + H2O => Acetate + H+ + phosphate  (cytoplasm)
   Genes: 520999.6.peg.801
   MetaNetX MNXR461

7. 2-Oxogluterate synthase, EC 1.2.4.2, 1.8.1.4, 2.3.1.61
   CO2 + NADH + Succinyl-CoA => 2-Oxoglutarate + CoA + NAD+  (cytoplasm)
   Genes: 520999.6.peg.3237 and 520999.6.peg.3238
   MetaNetX MNXR595

8. alcohol dehydrogenase (glycerol), EC 1.1.1.1
   D-Glyceraldehyde + H+ + NADH <=> Glycerol + NAD+  (cytoplasm)
   Genes: 520999.6.peg.1621
   MetaNetX MNXR68334

9. Malic Enzyme (NADP), EC 1.1.1.40
   L-malate + NADP+ => CO2 + NADPH + Pyruvate  (cytoplasm)
   Genes: 520999.6.peg.1743
   Rhea 18256; KEGG R00216; MetaNetX MNXR101443

10. D-Lactate Dehydrogenase, EC 1.1.1.28
   D-lactate + NAD+ <=> H+ + NADH + Pyruvate  (cytoplasm)
   Genes: 520999.6.peg.2712 or 520999.6.peg.3568
   Rhea 16372; KEGG R00704; MetaNetX MNXR101037

11. pyruvate formate lyase, EC 2.3.1.54
   CoA + Pyruvate => Acetyl-CoA + Formate  (cytoplasm)
   Genes: (520999.6.peg.1397 and 520999.6.peg.1398) or (520999.6.peg.1572 and 520999.6.peg.734 and 520999.6.peg.735)
   MetaNetX MNXR4175

12. pyruvate oxidase, EC 1.2.2.2
   H2O + Pyruvate + Ubiquinone-8 => Acetate + CO2 + Ubiquinol-8  (cytoplasm)
   Genes: 520999.6.peg.2501
   MetaNetX MNXR55841

13. Methylglyoxal Synthase, EC 4.2.3.3
   Dihydroxyacetone phosphate => methylglyoxal + phosphate  (cytoplasm)
   Genes: 520999.6.peg.798
   Rhea 17940; KEGG R01016; MetaNetX MNXR101551

14. Lactoylglutathione Lyase, EC 4.4.1.5
   Reduced glutathione + methylglyoxal => (R)-S-lactoylglutathionate(1-)  (cytoplasm)
   Genes: 520999.6.peg.2879
   Rhea 19072; KEGG R02530; MetaNetX MNXR100355

15. Hydroxyacylglutathione Hydrolase, EC 3.1.2.6
   H2O + (R)-S-lactoylglutathionate(1-) => Reduced glutathione + H+ + D-lactate  (cytoplasm)
   Genes: 520999.6.peg.240
   Rhea 25248; KEGG R01736; MetaNetX MNXR100353

16. D-Lactate dehydrogenase irreversible, EC 1.1.2.4, 1.1.2.5
   2 Ferricytochrome c + D-lactate => 2 Ferrocytochrome C + 2 H+ + Pyruvate  (cytoplasm)
   Genes: 520999.6.peg.2712 or 520999.6.peg.3568
   MetaNetX MNXR68632

17. D-lactate dehydrogenase, EC 1.1.2.4
   D-lactate + Ubiquinone-8 => Pyruvate + Ubiquinol-8  (cytoplasm)
   Genes: 520999.6.peg.2712 or 520999.6.peg.3568
   MetaNetX MNXR69308

18. phosphoenolpyruvate carboxylase, reversible, EC 4.1.1.31
   H+ + Oxaloacetate + phosphate <=> CO2 + H2O + Phosphoenolpyruvate  (cytoplasm)
   Genes: 520999.6.peg.3286
   MetaNetX MNXR4381

Subsystem: Pyruvate metabolism